AGORA2 Haemophilus influenzae F3047: Phenylalanine metabolism
Organism: Haemophilus influenzae F3047
11 reactions and 13 genes.
Reactions are grouped by the subsystem they have in other AGORA2 strains.

- D-Erythrose 4-phosphate + H2O + Phosphoenolpyruvate -> 2-Dehydro-3-deoxy-D-arabino-heptonate 7-phosphate + phosphate in the cytoplasm. 3-deoxy-D-arabino-heptulosonate 7-phosphate synthetase (EC 4.1.2.15), encoded by unknown genes and HICON_RS08025.
- 2-Dehydro-3-deoxy-D-arabino-heptonate 7-phosphate -> 3-Dehydroquinate + phosphate in the cytoplasm. 3-dehydroquinate synthase (EC 4.2.3.4), encoded by HICON_RS05345.
- 3-Dehydroquinate -> 3-Dehydroshikimate + H2O in the cytoplasm. 3-dehydroquinate dehydratase, irreversible (EC 4.2.1.10), encoded by HICON_RS00780.
- 3-Dehydroshikimate + H+ + NADPH <-> NADP+ + Shikimate in the cytoplasm. shikimate dehydrogenase (EC 1.1.1.25), encoded by HICON_RS02535 or HICON_RS02150.
- ATP + Shikimate -> ADP + H+ + Shikimate 5-phosphate in the cytoplasm. shikimate kinase (EC 2.7.1.71), encoded by 935897.3.1081_1.peg.
- Phosphoenolpyruvate + Shikimate 5-phosphate <-> 5-O-(1-Carboxyvinyl)-3-phosphoshikimate + phosphate in the cytoplasm. 3-phosphoshikimate 1-carboxyvinyltransferase (EC 2.5.1.19), encoded by 935897.3.1745_6.peg.
- 5-O-(1-Carboxyvinyl)-3-phosphoshikimate -> chorismate + phosphate in the cytoplasm. chorismate synthase (EC 4.2.3.5), encoded by 935897.3.1092_9.peg.
- chorismate -> Prephenate in the cytoplasm. chorismate mutase (EC 5.4.99.5), encoded by 935897.3.1439_10_23.peg or 935897.3.1887_10_13.peg.
- L-Arogenate + Oxaloacetate <-> L-aspartate + Prephenate in the cytoplasm. L-arogenate:2-oxoglutarate aminotransferase (EC 2.6.1.57), encoded by 935897.3.1775_21.peg or 935897.3.1860_17_20.peg or 935897.3.1860_17_20.peg or 935897.3.733_20.peg.
- H+ + Prephenate -> CO2 + H2O + keto-phenylpyruvate in the cytoplasm. prephenate dehydratase (EC 4.2.1.51), encoded by 935897.3.1887_10_13.peg.
- 2-Oxoglutarate + L-phenylalanine <-> L-glutamate + keto-phenylpyruvate in the cytoplasm. Phenylalanine Transaminase (EC 2.6.1.1, 2.6.1.42, 2.6.1.5, 2.6.1.57, 2.6.1.58, 2.6.1.9), encoded by 935897.3.1775_21.peg or 935897.3.1860_17_20.peg or 935897.3.1860_17_20.peg or 935897.3.733_20.peg.

Genes: 935897.3.1439_10_23.peg, 935897.3.1887_10_13.peg, 935897.3.1092_9.peg, HICON_RS08025, HICON_RS05345, HICON_RS00780, 935897.3.1775_21.peg, 935897.3.1860_17_20.peg, 935897.3.733_20.peg, 935897.3.1745_6.peg, HICON_RS02535, HICON_RS02150, 935897.3.1081_1.peg